One subsystem of Path2Models BMID000000141668, a genome-scale metabolic model of Cellulophaga algicola (strain DSM 14237 / IC166 / ACAM 630): 2 reactions and 2 genes.
The model assigns no subsystems; reactions are grouped by the KEGG pathway of their KEGG reaction, so a group may be only a fragment of its pathway. Arrows are two-way because the pipeline did not curate directions.

- H2O + hydrogen phosphonatoacetate(2-) <-> H(+) + acetate + phosphate in the intracellular. Phosphonoacetate phosphonohydrolase (EC 3.11.1.2), encoded by Celal_2003.
- kegg_C20440 + H2O <-> alpha-D-ribose 1,5-bisphosphate in the intracellular. alpha-D-Ribose-1,2-cyclic-phosphate-5-phosphate + H2O <=> D-Ribose 1,5-bisphosphate (EC 3.1.4.55), encoded by Celal_3462.

Subsystem: Phosphonate and phosphinate metabolism